Sphingolipid metabolism in Xanthomonas axonopodis pv. citrumelo F1
Subsystem of Path2Models BMID000000140225, a genome-scale metabolic model of Xanthomonas axonopodis pv. citrumelo F1. It holds 2 reactions and 2 genes.
The model assigns no subsystems; reactions are grouped by the KEGG pathway of their KEGG reaction, so a group may be only a fragment of its pathway. Arrows are two-way because the pipeline did not curate directions.

- H2O + beta-D-glucosyl-(1<->1)-ceramide ⇌ N-acylsphingosine + D-glucopyranose in the intracellular. D-Glucosyl-N-acylsphingosine glucohydrolase (EC 3.2.1.45, 3.2.1.62), encoded by XACM_1146 or XACM_2550.
- H(+) + UDP + beta-D-glucosyl-(1<->1)-ceramide ⇌ N-acylsphingosine + UDP-D-glucose(2-) in the intracellular. UDP-glucose:N-acylsphingosine D-glucosyltransferase (EC 2.4.1.80), encoded by XACM_2550 or XACM_1146.

Genes: XACM_1146, XACM_2550